Exchange and demand reactions in Finegoldia magna ATCC 29328
Subsystem of 334413.6 (emmamglass/PATHGENN), a genome-scale metabolic model of Finegoldia magna ATCC 29328. It holds 52 reactions.

Boundary reactions, extracellular, both ways: L-Valine; Deoxycytidine; Phosphate; K+; methanesulfonate; Mg; Fe2+; Sulfate; Cl-; Na+; Thiamin; L-Tyrosine; L-Glutamate; Nitrate; L-Leucine; Folate; Citrulline; Mn2+; L-Methionine; L-Phenylalanine; L-Proline; L-Histidine; Trithionate; Co2+; Nitrite; Ca2+; BIOT; L-Cysteine; L-Alanine; Thyminose; L-Tryptophan; Riboflavin; Adenosine; PAN; Pyridoxol; Nicotinamide; Inosine; H+; H2O; D-mannose-6-phosphate; Menaquinol 8; L-Arginine; L-Asparagine; L-Aspartate; L-Glutamine; Glycine; L-Isoleucine; L-Lysine; L-Serine; L-Threonine; D-Glucose.
Boundary reactions, cytosol, leaves the system: Biomass.